One subsystem of EMBL GEMs Ralstonia pickettii 12J, a genome-scale metabolic model of Ralstonia pickettii 12J: 16 reactions and 16 genes.
The model file names no subsystems; reactions are grouped by the subsystem or pathway that their identifiers have in BiGG, VMH, KEGG or MetaCyc, so a group may be only a fragment of its pathway.

1. Homoserine O trans acetylase, EC 2.3.1.31
   Acetyl-CoA + L-Homoserine <-> Coenzyme A + O Acetyl L homoserine  (cytosol)
   Genes: WP_024541702.1 or (WP_009239374.1 and WP_009239375.1)

2. O acetylhomoserine  thiol  lyase, EC 2.5.1.49
   Hydrogen sulfide + O Acetyl L homoserine -> Acetate + H+ + L-Homocysteine  (cytosol)
   Genes: WP_012430836.1 or WP_024541702.1

3. Adenosylhomocysteinase, EC 3.3.1.1
   S-Adenosyl-L-homocysteine + H2O <-> Adenosine + L-Homocysteine  (cytosol)
   Genes: WP_004628358.1

4. Methionine synthase, EC 2.1.1.13
   5-Methyltetrahydrofolate + L-Homocysteine -> H+ + L-Methionine + 5,6,7,8-Tetrahydrofolate  (cytosol)
   Genes: WP_009239245.1 or WP_012430507.1

5. Methionine adenosyltransferase, EC 2.5.1.6
   ATP + H2O + L-Methionine -> S-Adenosyl-L-methionine + Phosphate + Diphosphate  (cytosol)
   Genes: WP_004635185.1 or WP_009239320.1

6. Cytosine 5 methyltransferase, EC 2.1.1.37
   S-Adenosyl-L-methionine + Cytosine <-> S-Adenosyl-L-homocysteine + H+ + 5-Methylcytosine  (cytosol)

7. S-adenosylhomocysteine nucleosidase, EC 3.2.2.9
   S-Adenosyl-L-homocysteine + H2O -> Adenine + S-Ribosyl-L-homocysteine  (cytosol)
   Genes: WP_024542290.1

8. Methionine oxidation (spontaneous)
   Hydrogen peroxide + L-Methionine -> H2O + L-Methionine Sulfoxide  (cytosol)
   Genes: none (spontaneous)

9. L-methionine-S-oxide reductase, EC 1.8.4.14
   L-Methionine Sulfoxide + Reduced thioredoxin -> H2O + L-Methionine + Oxidized thioredoxin  (cytosol)
   Genes: WP_012435091.1 or (trxA and WP_012435091.1) or (WP_004632947.1 and WP_012435091.1) or (WP_012435091.1 and WP_012435099.1)

10. Methionine oxidation 2 (spontaneous)
   Hydrogen peroxide + L-Methionine -> H2O + L-methionine-R-sulfoxide  (cytosol)
   Genes: none (spontaneous)

11. L-methionine-R-sulfoxide reductase, EC 1.8.4.14
   L-methionine-R-sulfoxide + Reduced thioredoxin -> H2O + L-Methionine + Oxidized thioredoxin  (cytosol)
   Genes: (trxA and WP_004626963.1) or (WP_004626963.1 and WP_004632947.1) or (WP_004626963.1 and WP_012435099.1)

12. METS, EC 2.1.1.13
   5-Methyltetrahydrofolate + L-Homocysteine -> L-Methionine + 5,6,7,8-Tetrahydrofolate  (cytosol)
   Genes: WP_009239245.1 or WP_012430507.1

13. Homoserine O-succinyltransferase, EC 2.3.1.46
   L-Homoserine + Succinyl-CoA -> Coenzyme A + O-Succinyl-L-homoserine  (cytosol)

14. O-succinylhomoserine lyase (L-cysteine), EC 2.5.1.48
   L-Cysteine + O-Succinyl-L-homoserine -> L-Cystathionine + H+ + Succinate  (cytosol)
   Genes: WP_024541702.1

15. Cystathionine b-lyase, EC 4.4.1.8
   L-Cystathionine + H2O -> L-Homocysteine + Ammonium + Pyruvate  (cytosol)
   Genes: WP_012435880.1 or WP_024541702.1

16. O-succinylhomoserine lyase (H2S), EC 2.5.1.48
   Hydrogen sulfide + O-Succinyl-L-homoserine -> H+ + L-Homocysteine + Succinate  (cytosol)
   Genes: WP_024541702.1

Genes: WP_004628358.1, WP_024542290.1, WP_012430836.1, WP_024541702.1, WP_012435880.1, WP_009239374.1, WP_009239375.1, WP_004635185.1, WP_009239320.1, WP_009239245.1, WP_012430507.1, WP_012435091.1, trxA, WP_004632947.1, WP_012435099.1, WP_004626963.1

Subsystem: Methionine Metabolism